521006.8 (emmamglass/Bacterial_Pathogens_GENRE_Database): Pantothenate and CoA biosynthesis
Organism: Neisseria gonorrhoeae NCCP11945
13 reactions and 11 genes.
The model file names no subsystems; reactions are grouped by the subsystem or pathway that their identifiers have in BiGG, VMH, KEGG or MetaCyc, so a group may be only a fragment of its pathway.
Gene identifiers with a prefix, such as ngk:NGK_2238, appear to be sequence matches in KEGG and can belong to other species.

1. ATP:pantothenate 4'-phosphotransferase, EC 2.7.1.33
   PAN + ATP <-> 4-phosphopantothenate + ADP + H+  (cytosol)
   Genes: ngk:NGK_2238

2. (R)-4'-Phosphopantothenate:L-Cysteine Ligase, EC 6.3.2.5
   4-phosphopantothenate + CTP + L-Cysteine -> PPi + CMP + 2 H+ + (R)-4'-Phosphopantothenoyl-L-cysteine  (cytosol)
   Genes: ngo:NGO1307

3. ATP:pantothenate 4'-phosphotransferase, EC 2.7.1.33
   N-Pantothenoylcysteine + ATP <-> (R)-4'-Phosphopantothenoyl-L-cysteine + ADP + H+  (cytosol)
   Genes: ngk:NGK_2238

4. N-[(R)-4'-Phosphopantothenoyl]-L-cysteine carboxy-lyase, EC 4.1.1.36
   (R)-4'-Phosphopantothenoyl-L-cysteine + H+ -> CO2 + Phosphopantetheine  (cytosol)
   Genes: ngo:NGO1307

5. ATP:pantothenate 4'-phosphotransferase, EC 2.7.1.33, 2.7.1.34
   Pantetheine + ATP <-> Phosphopantetheine + ADP + H+  (cytosol)
   Genes: ngk:NGK_2238

6. Pantetheine-Phosphate Adenylyltransferase, EC 2.7.7.3
   ATP + Phosphopantetheine -> PPi + Dephospho-CoA  (cytosol)
   Genes: ngk:NGK_2547

7. Dephospho-Coa Kinase, EC 2.7.1.24
   Dephospho-CoA + ATP -> ADP + CoA + H+  (cytosol)
   Genes: ngo:NGO1671

8. Acetolactate Synthase, EC 2.2.1.6
   2 Pyruvate + H+ -> CO2 + ALCTT  (cytosol)
   Genes: ngk:NGK_0273 or nme:NMB1576 or rub:GBA63_11955

9. 2,3-Dihydroxy-3-Methylbutanoate:Nadp+ Oxidoreductase (Isomerizing), EC 1.1.1.86
   NADPH + ALCTT + H+ <-> NADP + 2,3-Dihydroxy-isovalerate  (cytosol)
   Genes: ngo:NGO1233

10. 2,3-Dihydroxy-3-methylbutanoate hydro-lyase, EC 4.2.1.9
   2,3-Dihydroxy-isovalerate -> H2O + 3-Methyl-2-oxobutanoate  (cytosol)
   Genes: ngk:NGK_0999

11. 3-CH3-2-OXOBUTANOATE-OH-CH3-XFER-RXN, EC 2.1.2.11
   H2O + 3-Methyl-2-oxobutanoate + 5-10-Methylenetetrahydrofolate <-> 2-Dehydropantoate + Tetrahydrofolate  (cytosol)
   Genes: ngo:NGO0436

12. (R)-Pantoate:NADP+ 2-oxidoreductase, EC 1.1.1.169
   NADP + Pantoate <-> NADPH + H+ + 2-Dehydropantoate  (cytosol)

13. CoA:apo-[acyl-carrier-protein] pantetheinephosphotransferase, EC 2.7.8.-, 2.7.8.7
   apo-ACP + CoA <-> Adenosine 3-5-bisphosphate + ACP  (cytosol)
   Genes: ngo:NGO1507